One subsystem of SRR9222120.asm1 (Gibbons-Lab/2021_microbiome_course_data), a genome-scale metabolic model of an organism or community that the file does not name: 107 reactions and 21 genes.
The model file names no subsystems; reactions are grouped by the subsystem or pathway that their identifiers have in BiGG, VMH, KEGG or MetaCyc, so a group may be only a fragment of its pathway.

- Dodecanoyl-ACP (n-C12:0ACP) + H+ + Phosphate => Acyl carrier protein + Dodecanoly-phosphate (n-C12:0) in the cytosol. Acyl-(acyl carrier protein):phosphate acyltransferase (C12:0), encoded by k141_144_141 or (k141_144_141 and k141_3_159).
- Dodecanoly-phosphate (n-C12:0) + Glycerol 3-phosphate => 1-dodecanoyl-sn-glycerol 3-phosphate + H+ + Phosphate in the cytosol. Acyl-phosphate:glycerol-3-phosphate acyltransferase (C12:0), encoded by k141_101_65.
- 1-dodecanoyl-sn-glycerol 3-phosphate + Dodecanoyl-ACP (n-C12:0ACP) => Acyl carrier protein + 1,2-didodecanoyl-sn-glycerol 3-phosphate in the cytosol. 1-tetradecanoyl-sn-glycerol 3-phosphate O-acyltransferase (n-C12:0) (EC 2.3.1.51), encoded by k141_144_75.
- CTP + H+ + 1,2-didodecanoyl-sn-glycerol 3-phosphate => CDP-1,2-didodecanoylglycerol + Diphosphate in the cytosol. CDP-diacylglycerol synthetase (n-C12:0) (EC 2.7.7.41), encoded by k141_145_4.
- CDP-1,2-didodecanoylglycerol + Glycerol 3-phosphate => CMP + H+ + Phosphatidylglycerophosphate (didodecanoyl, n-C12:0) in the cytosol. Phosphatidylglycerol synthase (n-C12:0) (EC 2.7.8.5), encoded by k141_101_85.
- H2O + Phosphatidylglycerophosphate (didodecanoyl, n-C12:0) => Phosphatidylglycerol (didodecanoyl, n-C12:0) + Phosphate in the cytosol. Phosphatidylglycerol phosphate phosphatase (n-C14:0) (EC 3.1.3.27), encoded by k141_64_1.
- CDP-1,2-didodecanoylglycerol + L-Serine => CMP + H+ + Phosphatidylserine (didodecanoyl, n-C12:0) in the cytosol. Phosphatidylserine syntase (n-C12:0) (EC 2.7.8.8), no gene assigned.
- H+ + Phosphatidylserine (didodecanoyl, n-C12:0) => CO2 + Phosphatidylethanolamine (didodecanoyl, n-C12:0) in the cytosol. Phosphatidylserine decarboxylase (n-C12:0) (EC 4.1.1.65), no gene assigned.
- H2O + 1,2-didodecanoyl-sn-glycerol 3-phosphate => 1,2-Diacyl-sn-glycerol (didodecanoyl, n-C12:0) + Phosphate in the cytosol. Phosphatidate phosphatase (n-C12:0), encoded by k141_64_1.
- 1,2-Diacyl-sn-glycerol (didodecanoyl, n-C12:0) + ATP => ADP + H+ + 1,2-didodecanoyl-sn-glycerol 3-phosphate in the cytosol. Diacylglycerol kinase (n-C12:0), encoded by k141_101_58.
- H+ + Phosphate + Cis-tetradec-7-enoyl-[acyl-carrier protein] (n-C14:1) => Acyl carrier protein + Tetradecanoyl-phosphate (n-C14:1) in the cytosol. Acyl-(acyl carrier protein):phosphate acyltransferase (C14:1), encoded by k141_144_141 or (k141_144_141 and k141_3_159).
- Glycerol 3-phosphate + Tetradecanoyl-phosphate (n-C14:1) => 1-tetradec-7-enoyl-sn-glycerol 3-phosphate + H+ + Phosphate in the cytosol. Acyl-phosphate:glycerol-3-phosphate acyltransferase (C14:1), encoded by k141_101_65.
- 1-tetradec-7-enoyl-sn-glycerol 3-phosphate + Cis-tetradec-7-enoyl-[acyl-carrier protein] (n-C14:1) => Acyl carrier protein + 1,2-ditetradec-7-enoyl-sn-glycerol 3-phosphate in the cytosol. 1-tetradec-7-enoyl-sn-glycerol 3-phosphate O-acyltransferase (n-C14:1) (EC 2.3.1.51), encoded by k141_144_75.
- CTP + H+ + 1,2-ditetradec-7-enoyl-sn-glycerol 3-phosphate => CDP-1,2-ditetradec-7-enoylglycerol + Diphosphate in the cytosol. CDP-diacylglycerol synthetase (n-C14:1) (EC 2.7.7.41), encoded by k141_145_4.
- CDP-1,2-ditetradec-7-enoylglycerol + Glycerol 3-phosphate => CMP + H+ + Phosphatidylglycerophosphate (ditetradec-7-enoyl, n-C14:1) in the cytosol. Phosphatidylglycerol synthase (n-C14:1), encoded by k141_101_85.
- H2O + Phosphatidylglycerophosphate (ditetradec-7-enoyl, n-C14:1) => Phosphatidylglycerol (ditetradec-7-enoyl, n-C14:1) + Phosphate in the cytosol. Phosphatidylglycerol phosphate phosphatase (n-C14:1), encoded by k141_64_1.
- CDP-1,2-ditetradec-7-enoylglycerol + L-Serine => CMP + H+ + Phosphatidylserine (ditetradec-7-enoyl, n-C14:1) in the cytosol. Phosphatidylserine syntase (n-C14:1), no gene assigned.
- H+ + Phosphatidylserine (ditetradec-7-enoyl, n-C14:1) => CO2 + Phosphatidylethanolamine (ditetradec-7-enoyl, n-C14:1) in the cytosol. Phosphatidylserine decarboxylase (n-C14:1), no gene assigned.
- H2O + 1,2-ditetradec-7-enoyl-sn-glycerol 3-phosphate => 1,2-Diacyl-sn-glycerol (ditetradec-7-enoyl, n-C14:1) + Phosphate in the cytosol. Phosphatidate phosphatase (n-C14:1), encoded by k141_64_1.
- 1,2-Diacyl-sn-glycerol (ditetradec-7-enoyl, n-C14:1) + ATP => ADP + H+ + 1,2-ditetradec-7-enoyl-sn-glycerol 3-phosphate in the cytosol. Diacylglycerol kinase (n-C14:1), encoded by k141_101_58.
- H+ + Cis-hexadec-9-enoyl-[acyl-carrier protein] (n-C16:1) + Phosphate => Acyl carrier protein + Hexadecanoyl-phosphate (n-C16:1) in the cytosol. Acyl-(acyl carrier protein):phosphate acyltransferase (C16:1), encoded by k141_144_141 or (k141_144_141 and k141_3_159).
- Glycerol 3-phosphate + Hexadecanoyl-phosphate (n-C16:1) => 1-hexadec-9-enoyl-sn-glycerol 3-phosphate + H+ + Phosphate in the cytosol. Acyl-phosphate:glycerol-3-phosphate acyltransferase (C16:1), encoded by k141_101_65.
- 1-hexadec-9-enoyl-sn-glycerol 3-phosphate + Cis-hexadec-9-enoyl-[acyl-carrier protein] (n-C16:1) => Acyl carrier protein + 1,2-dihexadec-9-enoyl-sn-glycerol 3-phosphate in the cytosol. 1-hexadec-7-enoyl-sn-glycerol 3-phosphate O-acyltransferase (n-C16:1) (EC 2.3.1.51), encoded by k141_144_75.
- CTP + H+ + 1,2-dihexadec-9-enoyl-sn-glycerol 3-phosphate => CDP-1,2-dihexadec-9-enoylglycerol + Diphosphate in the cytosol. CDP-diacylglycerol synthetase (n-C16:1) (EC 2.7.7.41), encoded by k141_145_4.
- CDP-1,2-dihexadec-9-enoylglycerol + Glycerol 3-phosphate => CMP + H+ + Phosphatidylglycerophosphate (dihexadec-9-enoyl, n-C16:1) in the cytosol. Phosphatidylglycerol synthase (n-C16:1) (EC 2.7.8.5), encoded by k141_101_85.
- H2O + Phosphatidylglycerophosphate (dihexadec-9-enoyl, n-C16:1) => Phosphatidylglycerol (dihexadec-9-enoyl, n-C16:1) + Phosphate in the cytosol. Phosphatidylglycerol phosphate phosphatase (n-C16:1) (EC 3.1.3.27), encoded by k141_64_1.
- CDP-1,2-dihexadec-9-enoylglycerol + L-Serine => CMP + H+ + Phosphatidylserine (dihexadec-9-enoyl, n-C16:1) in the cytosol. Phosphatidylserine syntase (n-C16:1) (EC 2.7.8.8), no gene assigned.
- H+ + Phosphatidylserine (dihexadec-9-enoyl, n-C16:1) => CO2 + Phosphatidylethanolamine (dihexadec-9enoyl, n-C16:1) in the cytosol. Phosphatidylserine decarboxylase (n-C16:1) (EC 4.1.1.65), no gene assigned.
- H2O + 1,2-dihexadec-9-enoyl-sn-glycerol 3-phosphate => 1,2-Diacyl-sn-glycerol (dihexadec-9-enoyl, n-C16:1) + Phosphate in the cytosol. Phosphatidate phosphatase (n-C16:1), encoded by k141_64_1.
- 1,2-Diacyl-sn-glycerol (dihexadec-9-enoyl, n-C16:1) + ATP => ADP + H+ + 1,2-dihexadec-9-enoyl-sn-glycerol 3-phosphate in the cytosol. Diacylglycerol kinase (n-C16:1), encoded by k141_101_58.
- Acetol cytosol + H+ + NADH => (R)-Propane-1,2-diol + NAD+ in the cytosol. Aldose reductase (acetol), encoded by k141_8_30.
- Dihydroxyacetone phosphate + H+ + NADH <=> Glycerol 3-phosphate + NAD+ in the cytosol. Glycerol 3 phosphate dehydrogenase  NAD (EC 1.1.1.8, 1.1.1.94), encoded by k141_103_42 or k141_144_100.
- Dodecanoyl-ACP (n-C12:0ACP) + Glycerol 3-phosphate => 1-dodecanoyl-sn-glycerol 3-phosphate + Acyl carrier protein in the cytosol. Glycerol-3-phosphate acyltransferase (C12:0) (EC 2.3.1.15), encoded by k141_144_141 or k141_3_159.
- Glycerol 3-phosphate + Cis-tetradec-7-enoyl-[acyl-carrier protein] (n-C14:1) => 1-tetradec-7-enoyl-sn-glycerol 3-phosphate + Acyl carrier protein in the cytosol. Glycerol-3-phosphate acyltransferase (C14:1) (EC 2.3.1.15), encoded by k141_3_159.
- Glycerol 3-phosphate + Cis-hexadec-9-enoyl-[acyl-carrier protein] (n-C16:1) => 1-hexadec-9-enoyl-sn-glycerol 3-phosphate + Acyl carrier protein in the cytosol. Glycerol-3-phosphate acyltransferase (C16:1) (EC 2.3.1.15), encoded by k141_144_141 or k141_3_159.
- CDP-1,2-ditetradecanoylglycerol + Glycerol 3-phosphate => CMP + H+ + Phosphatidylglycerophosphate (ditetradecanoyl, n-C14:0) in the cytosol. Phosphatidylglycerol synthase (n-C14:0), encoded by k141_101_85.
- H2O + Phosphatidylglycerophosphate (ditetradecanoyl, n-C14:0) => Phosphatidylglycerol (ditetradecanoyl, n-C14:0) + Phosphate in the cytosol. Phosphatidylglycerol phosphate phosphatase (n-C14:0), encoded by k141_64_1.
- CDP-1,2-dihexadecanoylglycerol + Glycerol 3-phosphate => CMP + H+ + Phosphatidylglycerophosphate (dihexadecanoyl, n-C16:0) in the cytosol. Phosphatidylglycerol synthase (n-C16:0) (EC 2.7.8.5), encoded by k141_101_85.
- H2O + Phosphatidylglycerophosphate (dihexadecanoyl, n-C16:0) => Phosphatidylglycerol (dihexadecanoyl, n-C16:0) + Phosphate in the cytosol. Phosphatidylglycerol phosphate phosphatase (n-C16:0) (EC 3.1.3.27), encoded by k141_64_1.
- 2 Phosphatidylglycerol (dihexadecanoyl, n-C16:0) <=> Cardiolipin (tetrahexadecanoyl, n-C16:0) + Glycerol in the cytosol. Cardiolipin synthase (n-C16:0), encoded by k141_25_42 or k141_85_37.
- CDP-1,2-dioctadecanoylglycerol + Glycerol 3-phosphate => CMP + H+ + Phosphatidylglycerophosphate (dioctadecanoyl, n-C18:0) in the cytosol. Phosphatidylglycerol synthase (n-C18:0) (EC 2.7.8.5), encoded by k141_101_85.
- H2O + Phosphatidylglycerophosphate (dioctadecanoyl, n-C18:0) => Phosphatidylglycerol (dioctadecanoyl, n-C18:0) + Phosphate in the cytosol. Phosphatidylglycerol phosphate phosphatase (n-C18:0) (EC 3.1.3.27), encoded by k141_64_1.
- CDP-1,2-dioctadec-11-enoylglycerol + Glycerol 3-phosphate => CMP + H+ + Phosphatidylglycerophosphate (dioctadec-11-enoyl, n-C18:1) in the cytosol. Phosphatidylglycerol synthase (n-C18:1) (EC 2.7.8.5), encoded by k141_101_85.
- H2O + Phosphatidylglycerophosphate (dioctadec-11-enoyl, n-C18:1) => Phosphatidylglycerol (dioctadec-11-enoyl, n-C18:1) + Phosphate in the cytosol. Phosphatidylglycerol phosphate phosphatase (n-C18:1) (EC 3.1.3.27), encoded by k141_64_1.
- Sn-Glycero-3-phosphocholine + H2O => Choline + Glycerol 3-phosphate + H+ in the cytosol. Glycerophosphodiester phosphodiesterase (Glycerophosphocholine) (EC 3.1.4.2, 3.1.4.46), encoded by k141_136_14 or k141_25_87.
- Sn-Glycero-3-phosphocholine + H2O => Choline + Glycerol 3-phosphate + H+ in the periplasm. Glycerophosphodiester phosphodiesterase (Glycerophosphocholine) (EC 3.1.4.2, 3.1.4.46), encoded by k141_25_87.
- Glycerophosphoserine + H2O => Glycerol 3-phosphate + H+ + L-Serine in the cytosol. Glycerophosphodiester phosphodiesterase (Glycerophosphoserine) (EC 3.1.4.46), encoded by k141_136_14 or k141_25_87.
- Glycerophosphoserine + H2O => Glycerol 3-phosphate + H+ + L-Serine in the periplasm. Glycerophosphodiester phosphodiesterase (Glycerophosphoserine) (EC 3.1.4.46), encoded by k141_25_87.
- Glycerophosphoglycerol + H2O => Glycerol 3-phosphate + Glycerol + H+ in the cytosol. Glycerophosphodiester phosphodiesterase (Glycerophosphoglycerol) (EC 3.1.4.46), encoded by k141_136_14 or k141_25_87.
- Sn-Glycero-3-phospho-1-inositol + H2O => Glycerol 3-phosphate + H+ + Myo-Inositol in the cytosol. Glycerophosphodiester phosphodiesterase (Glycerophosphoinositol) (EC 3.1.4.44), encoded by k141_136_14 or k141_25_87 or k141_54_21.
- Sn-Glycero-3-phospho-1-inositol + H2O => Glycerol 3-phosphate + H+ + Myo-Inositol in the periplasm. Glycerophosphodiester phosphodiesterase (Glycerophosphoinositol) (EC 3.1.4.44), encoded by k141_25_87.
- 2-tetradec-7-enoyl-sn-glycerol 3-phosphate + H2O => Glycerol 3-phosphate + 2 H+ + Tetradecenoate (n-C14:1) in the cytosol. Lysophospholipase L2 (2-acylglycerophosphotidate, n-C14:1) (EC 3.1.1.5), no gene assigned.
- 2-hexadec-9-enoyl-sn-glycerol 3-phosphate + H2O => Glycerol 3-phosphate + 2 H+ + Hexadecenoate (n-C16:1) in the cytosol. Lysophospholipase L2 (2-acylglycerophosphotidate, n-C16:1), no gene assigned.
- 2-Acyl-sn-glycero-3-phosphoethanolamine (n-C14:1) + H2O => Sn-Glycero-3-phosphoethanolamine + H+ + Tetradecenoate (n-C14:1) in the cytosol. Lysophospholipase L2 (2-acylglycerophosphoethanolamine, n-C14:1), no gene assigned.
- Sn-Glycero-3-phosphoethanolamine + H2O => Ethanolamine + Glycerol 3-phosphate + H+ in the cytosol. Glycerophosphodiester phosphodiesterase (Glycerophosphoethanolamine) (EC 3.1.4.2, 3.1.4.46), encoded by k141_136_14 or k141_25_87.
- 2-Acyl-sn-glycero-3-phosphoethanolamine (n-C16:1) + H2O => Sn-Glycero-3-phosphoethanolamine + H+ + Hexadecenoate (n-C16:1) in the cytosol. Lysophospholipase L2 (2-acylglycerophosphoethanolamine, n-C16:1), no gene assigned.
- H2O + Phosphatidylglycerophosphate (didodecanoyl, n-C12:0) => Phosphatidylglycerol (didodecanoyl, n-C12:0) + Phosphate in the periplasm. Phosphatidylglycerol phosphate phosphatase (periplasm, n-C14:0) (EC 3.1.3.27), encoded by k141_64_1.
- 2 Phosphatidylglycerol (didodecanoyl, n-C12:0) <=> Cardiolipin (tetradodecanoyl, n-C12:0) + Glycerol in the periplasm. Cardiolipin synthase (periplasmic, n-C12:0), encoded by k141_138_142 or k141_20_14 or k141_25_42 or k141_85_37.
- Cardiolipin (tetradodecanoyl, n-C12:0) + H2O => H+ + 1,2-didodecanoyl-sn-glycerol 3-phosphate + Phosphatidylglycerol (didodecanoyl, n-C12:0) in the periplasm. Cardiolipin hydrolase (periplasm, n-C12:0), no gene assigned.
- H2O + 1,2-didodecanoyl-sn-glycerol 3-phosphate => 1,2-Diacyl-sn-glycerol (didodecanoyl, n-C12:0) + Phosphate in the periplasm. Phosphatidate phosphatase (periplasmic, n-C12:0), encoded by k141_64_1.
- H2O + Phosphatidylglycerol (didodecanoyl, n-C12:0) => 1-Acyl-sn-glycero-3-phosphoglycerol (n-C12:0) + Dodecanoate (n-C12:0) + H+ in the periplasm. Phospholipase A2 (phosphatidylglycerol, n-C12:0) (periplasm), no gene assigned.
- 1-Acyl-sn-glycero-3-phosphoglycerol (n-C12:0) + H2O => Dodecanoate (n-C12:0) + Glycerophosphoglycerol + H+ in the periplasm. Lysophospholipase L1 (2-acylglycerophosphoglycerol, n-C12:0) (periplasm), no gene assigned.
- Glycerophosphoglycerol + H2O => Glycerol 3-phosphate + Glycerol + H+ in the periplasm. Glycerophosphodiester phosphodiesterase (Glycerophosphoglycerol) (EC 3.1.4.46), encoded by k141_25_87.
- 2 Phosphatidylglycerol (ditetradecanoyl, n-C14:0) <=> Cardiolipin (tetratetradecanoyl, n-C14:0) + Glycerol in the periplasm. Cardiolipin synthase (periplasmic, n-C14:0), encoded by k141_138_142 or k141_20_14 or k141_25_42 or k141_85_37.
- Cardiolipin (tetratetradecanoyl, n-C14:0) + H2O => H+ + 1,2-ditetradecanoyl-sn-glycerol 3-phosphate + Phosphatidylglycerol (ditetradecanoyl, n-C14:0) in the periplasm. Cardiolipin hydrolase (periplasm, n-C14:0), no gene assigned.
- H2O + 1,2-ditetradecanoyl-sn-glycerol 3-phosphate => 1,2-Diacyl-sn-glycerol (ditetradecanoyl, n-C14:0) + Phosphate in the periplasm. Phosphatidate phosphatase (periplasmic, n-C14:0), encoded by k141_64_1.
- 2 Phosphatidylglycerol (ditetradec-7-enoyl, n-C14:1) <=> Cardiolipin (tetratetradec-7-enoyl, n-C14:1) + Glycerol in the periplasm. Cardiolipin synthase (periplasmic, n-C14:1), encoded by k141_138_142 or k141_20_14 or k141_25_42 or k141_85_37.
- Cardiolipin (tetratetradec-7-enoyl, n-C14:1) + H2O => H+ + 1,2-ditetradec-7-enoyl-sn-glycerol 3-phosphate + Phosphatidylglycerol (ditetradec-7-enoyl, n-C14:1) in the periplasm. Cardiolipin hydrolase (periplasm, n-C14:1), no gene assigned.
- H2O + 1,2-ditetradec-7-enoyl-sn-glycerol 3-phosphate => 1,2-Diacyl-sn-glycerol (ditetradec-7-enoyl, n-C14:1) + Phosphate in the periplasm. Phosphatidate phosphatase (periplasmic, n-C14:1), encoded by k141_64_1.
- H2O + 1,2-ditetradec-7-enoyl-sn-glycerol 3-phosphate => 2-tetradec-7-enoyl-sn-glycerol 3-phosphate + Tetradecenoate (n-C14:1) in the periplasm. Phospholipase A1 (phosphatidate, n-C14:1) (periplasm) (EC 3.1.1.32), no gene assigned.
- 2 Phosphatidylglycerol (dihexadecanoyl, n-C16:0) <=> Cardiolipin (tetrahexadecanoyl, n-C16:0) + Glycerol in the periplasm. Cardiolipin synthase (periplasmic, n-C16:0), encoded by k141_138_142 or k141_20_14 or k141_25_42 or k141_85_37.
- Cardiolipin (tetrahexadecanoyl, n-C16:0) + H2O => H+ + 1,2-dihexadecanoyl-sn-glycerol 3-phosphate + Phosphatidylglycerol (dihexadecanoyl, n-C16:0) in the periplasm. Cardiolipin hydrolase (periplasm, n-C16:0), no gene assigned.
- H2O + 1,2-dihexadecanoyl-sn-glycerol 3-phosphate => 1,2-Diacyl-sn-glycerol (dihexadecanoyl, n-C16:0) + Phosphate in the periplasm. Phosphatidate phosphatase (periplasmic, n-C16:0) (EC 3.1.3.4), encoded by k141_64_1.
- 2 Phosphatidylglycerol (dihexadec-9-enoyl, n-C16:1) <=> Cardiolipin (tetrahexadec-9-enoyl, n-C16:1) + Glycerol in the periplasm. Cardiolipin synthase (periplasmic, n-C16:1), encoded by k141_138_142 or k141_20_14 or k141_25_42 or k141_85_37.
- Cardiolipin (tetrahexadec-9-enoyl, n-C16:1) + H2O => H+ + 1,2-dihexadec-9-enoyl-sn-glycerol 3-phosphate + Phosphatidylglycerol (dihexadec-9-enoyl, n-C16:1) in the periplasm. Cardiolipin hydrolase (periplasm, n-C16:1), no gene assigned.
- H2O + 1,2-dihexadec-9-enoyl-sn-glycerol 3-phosphate => 1,2-Diacyl-sn-glycerol (dihexadec-9-enoyl, n-C16:1) + Phosphate in the periplasm. Phosphatidate phosphatase (periplasmic, n-C16:1), encoded by k141_64_1.
- H2O + 1,2-dihexadec-9-enoyl-sn-glycerol 3-phosphate => 2-hexadec-9-enoyl-sn-glycerol 3-phosphate + Hexadecenoate (n-C16:1) in the periplasm. Phospholipase A1 (phosphatidate, n-C16:1) (periplasm), no gene assigned.
- 2 Phosphatidylglycerol (dioctadecanoyl, n-C18:0) <=> Cardiolipin (tetraoctadecanoyl, n-C18:0) + Glycerol in the periplasm. Cardiolipin synthase (periplasmic, n-C18:0), encoded by k141_138_142 or k141_20_14 or k141_25_42 or k141_85_37.
- Cardiolipin (tetraoctadecanoyl, n-C18:0) + H2O => H+ + 1,2-dioctadecanoyl-sn-glycerol 3-phosphate + Phosphatidylglycerol (dioctadecanoyl, n-C18:0) in the periplasm. Cardiolipin hydrolase (periplasm, n-C18:0), no gene assigned.
- H2O + 1,2-dioctadecanoyl-sn-glycerol 3-phosphate => 1,2-Diacyl-sn-glycerol (dioctadecanoyl, n-C18:0) + Phosphate in the periplasm. Phosphatidate phosphatase (periplasmic, n-C18:0), encoded by k141_64_1.
- 2 Phosphatidylglycerol (dioctadec-11-enoyl, n-C18:1) <=> Cardiolipin (tetraoctadec-11-enoyl, n-C18:1) + Glycerol in the periplasm. Cardiolipin synthase (periplasmic, n-C18:1), encoded by k141_138_142 or k141_20_14 or k141_25_42 or k141_85_37.
- Cardiolipin (tetraoctadec-11-enoyl, n-C18:1) + H2O => H+ + 1,2-dioctadec-11-enoyl-sn-glycerol 3-phosphate + Phosphatidylglycerol (dioctadec-11-enoyl, n-C18:1) in the periplasm. Cardiolipin hydrolase (periplasm, n-C18:1), no gene assigned.
- H2O + 1,2-dioctadec-11-enoyl-sn-glycerol 3-phosphate => 1,2-Diacyl-sn-glycerol (dioctadec-11-enoyl, n-C18:1) + Phosphate in the periplasm. Phosphatidate phosphatase (periplasmic, n-C18:1), encoded by k141_64_1.
- H2O + Phosphatidylglycerophosphate (ditetradecanoyl, n-C14:0) => Phosphatidylglycerol (ditetradecanoyl, n-C14:0) + Phosphate in the periplasm. Phosphatidylglycerol phosphate phosphatase (periplasm, n-C14:0), encoded by k141_64_1.
- H2O + Phosphatidylglycerophosphate (ditetradec-7-enoyl, n-C14:1) => Phosphatidylglycerol (ditetradec-7-enoyl, n-C14:1) + Phosphate in the periplasm. Phosphatidylglycerol phosphate phosphatase (periplasm, n-C14:1), encoded by k141_64_1.
- H2O + Phosphatidylglycerophosphate (dihexadecanoyl, n-C16:0) => Phosphatidylglycerol (dihexadecanoyl, n-C16:0) + Phosphate in the periplasm. Phosphatidylglycerol phosphate phosphatase (periplasm, n-C16:0) (EC 3.1.3.27), encoded by k141_64_1.
- H2O + Phosphatidylglycerophosphate (dihexadec-9-enoyl, n-C16:1) => Phosphatidylglycerol (dihexadec-9-enoyl, n-C16:1) + Phosphate in the periplasm. Phosphatidylglycerol phosphate phosphatase (periplasm, n-C16:1) (EC 3.1.3.27), encoded by k141_64_1.
- H2O + Phosphatidylglycerophosphate (dioctadecanoyl, n-C18:0) => Phosphatidylglycerol (dioctadecanoyl, n-C18:0) + Phosphate in the periplasm. Phosphatidylglycerol phosphate phosphatase (periplasm, n-C18:0) (EC 3.1.3.27), encoded by k141_64_1.
- H2O + Phosphatidylglycerophosphate (dioctadec-11-enoyl, n-C18:1) => Phosphatidylglycerol (dioctadec-11-enoyl, n-C18:1) + Phosphate in the periplasm. Phosphatidylglycerol phosphate phosphatase (periplasm, n-C18:1) (EC 3.1.3.27), encoded by k141_64_1.
- H2O + Phosphatidylethanolamine (ditetradec-7-enoyl, n-C14:1) => 2-Acyl-sn-glycero-3-phosphoethanolamine (n-C14:1) + H+ + Tetradecenoate (n-C14:1) in the periplasm. Phospholipase A1 (phosphatidylethanolamine, n-C14:1) (periplasm), no gene assigned.
- H2O + Phosphatidylethanolamine (dihexadec-9enoyl, n-C16:1) => 2-Acyl-sn-glycero-3-phosphoethanolamine (n-C16:1) + H+ + Hexadecenoate (n-C16:1) in the periplasm. Phospholipase A1 (phosphatidylethanolamine, n-C16:1) (periplasm), no gene assigned.
- H2O + Phosphatidylethanolamine (didodecanoyl, n-C12:0) => 1-Acyl-sn-glycero-3-phosphoethanolamine (n-C12:0) + Dodecanoate (n-C12:0) + H+ in the periplasm. Phospholipase A2 (phosphatidylethanolamine, n-C12:0) (periplasm), no gene assigned.
- 1-Acyl-sn-glycero-3-phosphoethanolamine (n-C12:0) + H2O => Dodecanoate (n-C12:0) + Sn-Glycero-3-phosphoethanolamine + H+ in the periplasm. Lysophospholipase L1 (2-acylglycerophosphoethanolamine, n-C12:0) (periplasm), no gene assigned.
- Sn-Glycero-3-phosphoethanolamine + H2O => Ethanolamine + Glycerol 3-phosphate + H+ in the periplasm. Glycerophosphodiester phosphodiesterase (Glycerophosphoethanolamine) (EC 3.1.4.2, 3.1.4.46), encoded by k141_25_87.
- 5 H+ + 3 NADH + Sulfite => 3 H2O + Hydrogen sulfide + 3 NAD+ in the cytosol. Sulfite reductase, encoded by k141_13_85 and k141_13_86 and k141_13_87.
- 1,2-Diacyl-sn-glycerol (ditetradecanoyl, n-C14:0) + ATP => ADP + H+ + 1,2-ditetradecanoyl-sn-glycerol 3-phosphate in the cytosol. Diacylglycerol kinase (n-C14:0), encoded by k141_101_58.
- CTP + H+ + 1,2-ditetradecanoyl-sn-glycerol 3-phosphate => CDP-1,2-ditetradecanoylglycerol + Diphosphate in the cytosol. CDP-diacylglycerol synthetase (n-C14:0) (EC 2.7.7.41), encoded by k141_145_4.
- H2O + 1,2-ditetradecanoyl-sn-glycerol 3-phosphate => 1,2-Diacyl-sn-glycerol (ditetradecanoyl, n-C14:0) + Phosphate in the cytosol. Phosphatidate phosphatase (n-C14:0), encoded by k141_64_1.
- 1,2-Diacyl-sn-glycerol (dihexadecanoyl, n-C16:0) + ATP => ADP + H+ + 1,2-dihexadecanoyl-sn-glycerol 3-phosphate in the cytosol. Diacylglycerol kinase (n-C16:0) (EC 2.7.1.107), encoded by k141_101_58.
- CTP + H+ + 1,2-dihexadecanoyl-sn-glycerol 3-phosphate => CDP-1,2-dihexadecanoylglycerol + Diphosphate in the cytosol. CDP-diacylglycerol synthetase (n-C16:0) (EC 2.7.7.41), encoded by k141_145_4.
- H2O + 1,2-dihexadecanoyl-sn-glycerol 3-phosphate => 1,2-Diacyl-sn-glycerol (dihexadecanoyl, n-C16:0) + Phosphate in the cytosol. Phosphatidate phosphatase (n-C16:0) (EC 3.1.3.4), encoded by k141_64_1.
- 1,2-Diacyl-sn-glycerol (dioctadecanoyl, n-C18:0) + ATP => ADP + H+ + 1,2-dioctadecanoyl-sn-glycerol 3-phosphate in the cytosol. Diacylglycerol kinase (n-C18:0), encoded by k141_101_58.
- CTP + H+ + 1,2-dioctadecanoyl-sn-glycerol 3-phosphate => CDP-1,2-dioctadecanoylglycerol + Diphosphate in the cytosol. CDP-diacylglycerol synthetase (n-C18:0) (EC 2.7.7.41), encoded by k141_145_4.
- H2O + 1,2-dioctadecanoyl-sn-glycerol 3-phosphate => 1,2-Diacyl-sn-glycerol (dioctadecanoyl, n-C18:0) + Phosphate in the cytosol. Phosphatidate phosphatase (n-C18:0), encoded by k141_64_1.
- 1,2-Diacyl-sn-glycerol (dioctadec-11-enoyl, n-C18:1) + ATP => ADP + H+ + 1,2-dioctadec-11-enoyl-sn-glycerol 3-phosphate in the cytosol. Diacylglycerol kinase (n-C18:1), encoded by k141_101_58.
- CTP + H+ + 1,2-dioctadec-11-enoyl-sn-glycerol 3-phosphate => CDP-1,2-dioctadec-11-enoylglycerol + Diphosphate in the cytosol. CDP-diacylglycerol synthetase (n-C18:1) (EC 2.7.7.41), encoded by k141_145_4.
- H2O + 1,2-dioctadec-11-enoyl-sn-glycerol 3-phosphate => 1,2-Diacyl-sn-glycerol (dioctadec-11-enoyl, n-C18:1) + Phosphate in the cytosol. Phosphatidate phosphatase (n-C18:1), encoded by k141_64_1.

Subsystem: Glycerophospholipid metabolism